Pyrimidine metabolism in Phycisphaera mikurensis (strain NBRC 102666 / KCTC 22515 / FYK2301M01)
Subsystem of Path2Models BMID000000140333, a genome-scale metabolic model of Phycisphaera mikurensis (strain NBRC 102666 / KCTC 22515 / FYK2301M01). It holds 38 reactions and 32 genes.
The model assigns no subsystems; reactions are grouped by the KEGG pathway of their KEGG reaction, so a group may be only a fragment of its pathway. Arrows are two-way because the pipeline did not curate directions.

1. ATP:UMP phosphotransferase (MNXR56029_i), EC 2.7.4.14, 2.7.4.22, 2.7.4.25, 2.7.4.4
   UDP + ADP <=> ATP + UMP(2-)  (intracellular)
   Genes: PSMK_22410 or PSMK_08540

2. UMP:diphosphate phospho-alpha-D-ribosyltransferase (MNXR56037_i), EC 2.4.2.9
   uracil + 5-phosphoribosyl diphosphate <=> diphosphate(3-) + UMP(2-)  (intracellular)
   Genes: PSMK_18390

3. Orotidine-5'-phosphate:diphosphate phospho-alpha-D-ribosyl-transferase (MNXR55810_i), EC 2.4.2.10
   orotate + 5-phosphoribosyl diphosphate <=> diphosphate(3-) + orotidine 5'-phosphate(3-)  (intracellular)
   Genes: PSMK_29720

4. orotidine-5'-phosphate carboxy-lyase (UMP-forming) (MNXR3967_i), EC 4.1.1.23
   H(+) + orotidine 5'-phosphate(3-) <=> CO(2) + UMP(2-)  (intracellular)
   Genes: PSMK_12400

5. Uridine 5'-monophosphate phosphohydrolase (MNXR3875_i), EC 3.1.3.1, 3.1.3.2, 3.1.3.25, 3.1.3.31, 3.1.3.5, 3.1.4.16
   H2O + UMP(2-) <=> uridine + phosphate  (intracellular)
   Genes: PSMK_23090

6. Uridine triphosphate pyrophosphohydrolase (MNXR3903_i), EC 3.1.3.31, 3.1.4.1, 3.6.1.19, 3.6.1.23, 3.6.1.8, 3.6.1.9
   H(+) + diphosphate(3-) + UMP(2-) <=> UTP (3-) + H2O  (intracellular)
   Genes: PSMK_24000

7. UTP:RNA uridylyltransferase (MNXR59158_i), EC 2.7.7.48, 2.7.7.52, 2.7.7.6
   diphosphate(3-) + A 3'-phosphopolynucleotide <=> UTP (3-) + A 3'-phosphopolynucleotide  (intracellular)
   Genes: PSMK_11150 or PSMK_16480 or PSMK_23760 or PSMK_24440 or PSMK_24450

8. CTP:RNA cytidylyltransferase (DNA-directed) (MNXR59157_i), EC 2.7.7.48, 2.7.7.6
   A 3'-phosphopolynucleotide + CTP(3-) <=> diphosphate(3-) + A 3'-phosphopolynucleotide  (intracellular)
   Genes: PSMK_11150 or PSMK_16480 or PSMK_23760 or PSMK_24440 or PSMK_24450

9. Deoxycytidine triphosphate:DNA deoxynucleotidyltransferase (DNA-directed) (MNXR14584_i), EC 2.7.7.7
   diphosphate(3-) + DNA <=> dCTP(3-) + DNA  (intracellular)
   Genes: PSMK_03840 or PSMK_05840 or PSMK_07250 or PSMK_07410 or PSMK_24270 or PSMK_26480

10. ATP:dCDP phosphotransferase (MNXR55764_i), EC 2.7.4.6
   H(+) + ATP + dCDP <=> dCTP(3-) + ADP  (intracellular)
   Genes: PSMK_10720

11. dCTP aminohydrolase (MNXR1475_i), EC 3.5.4.13, 3.5.4.14
   H(+) + H2O + dCTP(3-) <=> NH4(+) + dUTP(3-)  (intracellular)
   Genes: PSMK_02910

12. dUTP nucleotidohydrolase (MNXR1816_i), EC 3.6.1.19, 3.6.1.23
   H2O + dUTP(3-) <=> H(+) + diphosphate(3-) + dUMP  (intracellular)
   Genes: PSMK_18240 or PSMK_24000

13. ATP:dUMP phosphotransferase (MNXR56041_i), EC 2.7.4.14, 2.7.4.22, 2.7.4.25, 2.7.4.4, 2.7.4.9, 2.7.4.-
   dUDP + ADP <=> dUMP + ATP  (intracellular)
   Genes: PSMK_10320

14. 5,10-Methylenetetrahydrofolate:dUMP C-methyltransferase (MNXR5095_i), EC 2.1.1.45
   (6R)-5,10-methylenetetrahydrofolate + dUMP <=> dTMP + dihydrofolate(2-)  (intracellular)
   Genes: PSMK_26770

15. ATP:dTMP phosphotransferase (MNXR55303_i), EC 2.7.4.12, 2.7.4.9
   dTDP + ADP <=> dTMP + ATP  (intracellular)
   Genes: PSMK_10320

16. Thymidylate 5'-phosphohydrolase (MNXR3878_i), EC 3.1.3.35, 3.1.3.5
   H2O + dTMP <=> thymidine + phosphate  (intracellular)
   Genes: PSMK_23090

17. deoxythymidine triphosphate:DNA deoxynucleotidyltransferase (DNA-directed) (MNXR14585_i), EC 2.7.7.7
   diphosphate(3-) + DNA <=> dTTP(3-) + DNA  (intracellular)
   Genes: PSMK_03840 or PSMK_05840 or PSMK_07250 or PSMK_07410 or PSMK_24270 or PSMK_26480

18. ATP:dTDP phosphotransferase (MNXR55761_i), EC 2.7.4.6
   H(+) + dTDP + ATP <=> dTTP(3-) + ADP  (intracellular)
   Genes: PSMK_10720

19. ATP:dUDP phosphotransferase (MNXR55763_i), EC 2.7.4.6
   H(+) + ATP + dUDP <=> dUTP(3-) + ADP  (intracellular)
   Genes: PSMK_10720

20. CTP aminohydrolase (MNXR1476_i), EC 3.5.4.13
   H(+) + H2O + CTP(3-) <=> UTP (3-) + NH4(+)  (intracellular)
   Genes: PSMK_02910

21. UTP:ammonia ligase (ADP-forming) (MNXR1317_i), EC 6.3.4.2
   2 H(+) + CTP(3-) + ADP + phosphate <=> UTP (3-) + NH4(+) + ATP  (intracellular)
   Genes: PSMK_27420

22. ATP:UDP phosphotransferase (MNXR55759_i), EC 2.7.4.6
   H(+) + UDP + ATP <=> UTP (3-) + ADP  (intracellular)
   Genes: PSMK_10720

23. UTP:L-glutamine amido-ligase (ADP-forming) (MNXR32700_i), EC 6.3.4.2
   2 H(+) + CTP(3-) + ADP + L-glutamate + phosphate <=> UTP (3-) + H2O + ATP + L-glutamine zwitterion  (intracellular)
   Genes: PSMK_27420

24. hydrogen-carbonate:L-glutamine amido-ligase (ADP-forming, carbamate-phosphorylating) (MNXR33037_i), EC 6.3.5.5
   H2O + 2 ATP + L-glutamine zwitterion + bicarbonate <=> 2 H(+) + carbamoyl phosphate(2-) + 2 ADP + L-glutamate + phosphate  (intracellular)
   Genes: PSMK_04770 or PSMK_11090

25. (S)-dihydroorotate:fumarate oxidoreductase (MNXR9364_i), EC 1.3.98.1
   orotate + succinate(2-) <=> (S)-dihydroorotate + fumarate(2-)  (intracellular)
   Genes: PSMK_22070

26. (S)-dihydroorotate:quinone oxidoreductase (MNXR59294_i), EC 1.3.5.2
   orotate + a quinol <=> a quinone + (S)-dihydroorotate  (intracellular)
   Genes: PSMK_22070

27. (S)-dihydroorotate:NAD+ oxidoreductase (MNXR5700_i), EC 1.3.1.14, 1.3.3.2, 1.3.99.11
   H(+) + NADH(2-) + orotate <=> (S)-dihydroorotate + NAD(+)  (intracellular)
   Genes: PSMK_22070

28. 5,6-Dihydrouracil amidohydrolase (MNXR1580_i), EC 3.5.2.2
   H2O + 5,6-dihydrouracil <=> H(+) + N-carbamoyl-beta-alaninate  (intracellular)
   Genes: PSMK_11040

29. ATP:CDP phosphotransferase (MNXR55760_i), EC 2.7.4.3, 2.7.4.6
   H(+) + CDP + ATP <=> CTP(3-) + ADP  (intracellular)
   Genes: PSMK_10720

30. ATP:CMP phosphotransferase (MNXR55182_i), EC 2.7.4.14, 2.7.4.25, 2.7.4.3
   CDP + ADP <=> ATP + CMP  (intracellular)
   Genes: PSMK_08540

31. Cytidine-5'-monophosphate phosphohydrolase (MNXR3877_i), EC 3.1.3.1, 3.1.3.2, 3.1.3.5
   H2O + CMP <=> cytidine + phosphate  (intracellular)
   Genes: PSMK_23090

32. 5,6-Dihydrothymine amidohydrolase (MNXR55230_i), EC 3.5.2.2
   H2O + 5,6-dihydrothymine <=> H(+) + 3-ureido-isobutyrate  (intracellular)
   Genes: PSMK_11040

33. 2'-Deoxyuridine 5'-diphosphate:oxidized-thioredoxin 2'-oxidoreductase (MNXR55892_i), EC 1.17.4.1
   thioredoxin + UDP <=> thioredoxin disulfide + H2O + dUDP  (intracellular)
   Genes: PSMK_02940

34. NADPH:oxidized-thioredoxin oxidoreductase (MNXR5117_i), EC 1.6.4.5, 1.8.1.9
   H(+) + thioredoxin disulfide + NADPH <=> thioredoxin + NADP(+)  (intracellular)
   Genes: PSMK_01150 or PSMK_27430 or PSMK_31610

35. 2'-Deoxycytidine diphosphate:oxidized-thioredoxin 2'-oxidoreductase (MNXR55890_i), EC 1.17.4.1
   thioredoxin + CDP <=> thioredoxin disulfide + H2O + dCDP  (intracellular)
   Genes: PSMK_02940

36. ATP:dCMP phosphotransferase (MNXR55188_i), EC 2.7.4.14, 2.7.4.25, 2.7.4.-
   dCDP + ADP <=> dCMP(2-) + ATP  (intracellular)
   Genes: PSMK_08540

37. 2'-Deoxycytidine 5'-monophosphate phosphohydrolase (MNXR3876_i), EC 3.1.3.-, 3.1.3.5
   H2O + dCMP(2-) <=> 2'-deoxycytidine + phosphate  (intracellular)
   Genes: PSMK_23090

38. dCDP nucleotidohydrolase (MNXR55753_i), EC 3.6.1.12, 3.6.1.15, 3.6.1.19, 3.6.1.6, 3.6.1.9
   H2O + dCDP <=> H(+) + dCMP(2-) + phosphate  (intracellular)
   Genes: PSMK_08540